Fatty acid metabolism - Campylobacter volucris
KEGG pathway cvo01212
Organism: Campylobacter volucris (Prokaryotes > Bacteria > Campylobacterota > Campylobacter)
Derived from the reference map by orthology, which does not show that the pathway is active here.
Class: Pathway map

Fatty acid biosynthesis, initiation (module M00082, complete in this genome):
1) Acetyl-CoA => Malonyl-CoA. ATP + Acetyl-CoA + HCO3- <=> ADP + Orthophosphate + Malonyl-CoA (R00742, EC 6.4.1.2). Catalysed by acetyl-CoA carboxylase, biotin carboxylase subunit: accC (CVOL_1274); acetyl-CoA carboxylase carboxyl transferase subunit alpha: accA (CVOL_0284); acetyl-CoA carboxylase carboxyl transferase subunit beta: accD (CVOL_0207); acetyl-CoA carboxylase biotin carboxyl carrier protein: accB (CVOL_1275).
2) Malonyl-CoA => Malonyl-[acyl-carrier protein]. Malonyl-CoA + Acyl-carrier protein <=> CoA + Malonyl-[acyl-carrier protein] (R01626, EC 2.3.1.39). Catalysed by [acyl-carrier-protein] S-malonyltransferase: fabD (CVOL_0197).
3) From the substrate of step 1: Acetyl-CoA => Acetyl-[acyl-carrier protein]. Reaction R01624. No gene is listed for this step.
4) Acetyl-[acyl-carrier protein] + Malonyl-[acyl-carrier protein] => Acetoacetyl-[acp]. Acetyl-[acyl-carrier protein] + Malonyl-[acyl-carrier protein] <=> Acetoacetyl-[acp] + CO2 + Acyl-carrier protein (R04355, EC 2.3.1.179). Catalysed by 3-oxoacyl-[acyl-carrier-protein] synthase II: fabF (CVOL_0283).
* Alternative to steps 3-4: Acetyl-CoA + Malonyl-[acyl-carrier protein] => Acetoacetyl-[acp]. Acetyl-CoA + Malonyl-[acyl-carrier protein] <=> Acetoacetyl-[acp] + CoA + CO2 (R10707, EC 2.3.1.180). Catalysed by 3-oxoacyl-[acyl-carrier-protein] synthase III: CVOL_1287, fabH (CVOL_1321).

Further reactions:
* Acetoacetyl-[acp] => (3R)-3-Hydroxybutanoyl-[acyl-carrier protein]. (3R)-3-Hydroxybutanoyl-[acyl-carrier protein] + NADP+ <=> Acetoacetyl-[acp] + NADPH + H+ (R04533, EC 1.1.1.100). Catalysed by 3-oxoacyl-[acyl-carrier protein] reductase: CVOL_0257, fabG (CVOL_0266), ptmA (CVOL_1209), CVOL_1302.
* (3R)-3-Hydroxybutanoyl-[acyl-carrier protein] => But-2-enoyl-[acyl-carrier protein]. (3R)-3-Hydroxybutanoyl-[acyl-carrier protein] <=> But-2-enoyl-[acyl-carrier protein] + H2O (R04428, EC 4.2.1.59). Catalysed by 3-hydroxyacyl-[acyl-carrier-protein] dehydratase: fabZ (CVOL_1388).
* Butyryl-[acp] + Malonyl-[acyl-carrier protein] => 3-Oxohexanoyl-[acp]. Butyryl-[acp] + Malonyl-[acyl-carrier protein] <=> 3-Oxohexanoyl-[acp] + CO2 + Acyl-carrier protein (R04952, EC 2.3.1.179). Catalysed by 3-oxoacyl-[acyl-carrier-protein] synthase II: fabF.
* 3-Oxohexanoyl-[acp] => (3R)-3-Hydroxyhexanoyl-[acyl-carrier protein]. (3R)-3-Hydroxyhexanoyl-[acyl-carrier protein] + NADP+ <=> 3-Oxohexanoyl-[acp] + NADPH + H+ (R04953, EC 1.1.1.100). Catalysed by 3-oxoacyl-[acyl-carrier protein] reductase: CVOL_0257, fabG, ptmA, CVOL_1302.
* (3R)-3-Hydroxyhexanoyl-[acyl-carrier protein] => trans-Hex-2-enoyl-[acp]. (3R)-3-Hydroxyhexanoyl-[acyl-carrier protein] <=> trans-Hex-2-enoyl-[acp] + H2O (R04954, EC 4.2.1.59). Catalysed by 3-hydroxyacyl-[acyl-carrier-protein] dehydratase: fabZ.
* Hexanoyl-[acp] + Malonyl-[acyl-carrier protein] => 3-Oxooctanoyl-[acp]. Hexanoyl-[acp] + Malonyl-[acyl-carrier protein] <=> 3-Oxooctanoyl-[acp] + CO2 + Acyl-carrier protein (R04957, EC 2.3.1.179). Catalysed by 3-oxoacyl-[acyl-carrier-protein] synthase II: fabF.
* 3-Oxooctanoyl-[acp] => (3R)-3-Hydroxyoctanoyl-[acyl-carrier protein]. (3R)-3-Hydroxyoctanoyl-[acyl-carrier protein] + NADP+ <=> 3-Oxooctanoyl-[acp] + NADPH + H+ (R04536, EC 1.1.1.100). Catalysed by 3-oxoacyl-[acyl-carrier protein] reductase: CVOL_0257, fabG, ptmA, CVOL_1302.
* (3R)-3-Hydroxyoctanoyl-[acyl-carrier protein] => trans-Oct-2-enoyl-[acp]. (3R)-3-Hydroxyoctanoyl-[acyl-carrier protein] <=> trans-Oct-2-enoyl-[acp] + H2O (R04537, EC 4.2.1.59). Catalysed by 3-hydroxyacyl-[acyl-carrier-protein] dehydratase: fabZ.
* Octanoyl-[acp] + Malonyl-[acyl-carrier protein] => 3-Oxodecanoyl-[acp]. Octanoyl-[acp] + Malonyl-[acyl-carrier protein] <=> 3-Oxodecanoyl-[acp] + CO2 + Acyl-carrier protein (R04960, EC 2.3.1.179). Catalysed by 3-oxoacyl-[acyl-carrier-protein] synthase II: fabF.
* 3-Oxodecanoyl-[acp] => (3R)-3-Hydroxydecanoyl-[acyl-carrier protein]. (3R)-3-Hydroxydecanoyl-[acyl-carrier protein] + NADP+ <=> 3-Oxodecanoyl-[acp] + NADPH (R04534, EC 1.1.1.100). Catalysed by 3-oxoacyl-[acyl-carrier protein] reductase: CVOL_0257, fabG, ptmA, CVOL_1302.
* (3R)-3-Hydroxydecanoyl-[acyl-carrier protein] => trans-Dec-2-enoyl-[acp]. (3R)-3-Hydroxydecanoyl-[acyl-carrier protein] <=> trans-Dec-2-enoyl-[acp] + H2O (R04535, EC 4.2.1.59). Catalysed by 3-hydroxyacyl-[acyl-carrier-protein] dehydratase: fabZ.
* Decanoyl-[acp] + Malonyl-[acyl-carrier protein] => 3-Oxododecanoyl-[acp]. Decanoyl-[acp] + Malonyl-[acyl-carrier protein] <=> 3-Oxododecanoyl-[acp] + CO2 + Acyl-carrier protein (R04963, EC 2.3.1.179). Catalysed by 3-oxoacyl-[acyl-carrier-protein] synthase II: fabF.
* 3-Oxododecanoyl-[acp] => (3R)-3-Hydroxydodecanoyl-[acyl-carrier protein]. (3R)-3-Hydroxydodecanoyl-[acyl-carrier protein] + NADP+ <=> 3-Oxododecanoyl-[acp] + NADPH + H+ (R04964, EC 1.1.1.100). Catalysed by 3-oxoacyl-[acyl-carrier protein] reductase: CVOL_0257, fabG, ptmA, CVOL_1302.
* (3R)-3-Hydroxydodecanoyl-[acyl-carrier protein] => trans-Dodec-2-enoyl-[acp]. (3R)-3-Hydroxydodecanoyl-[acyl-carrier protein] <=> trans-Dodec-2-enoyl-[acp] + H2O (R04965, EC 4.2.1.59). Catalysed by 3-hydroxyacyl-[acyl-carrier-protein] dehydratase: fabZ.
* Dodecanoyl-[acyl-carrier protein] + Malonyl-[acyl-carrier protein] => 3-Oxotetradecanoyl-[acp]. Dodecanoyl-[acyl-carrier protein] + Malonyl-[acyl-carrier protein] <=> 3-Oxotetradecanoyl-[acp] + CO2 + Acyl-carrier protein (R04726, EC 2.3.1.179). Catalysed by 3-oxoacyl-[acyl-carrier-protein] synthase II: fabF.
* 3-Oxotetradecanoyl-[acp] => (3R)-3-Hydroxytetradecanoyl-[acyl-carrier protein]. (3R)-3-Hydroxytetradecanoyl-[acyl-carrier protein] + NADP+ <=> 3-Oxotetradecanoyl-[acp] + NADPH + H+ (R04566, EC 1.1.1.100). Catalysed by 3-oxoacyl-[acyl-carrier protein] reductase: CVOL_0257, fabG, ptmA, CVOL_1302.
* (3R)-3-Hydroxytetradecanoyl-[acyl-carrier protein] => trans-Tetradec-2-enoyl-[acp]. (3R)-3-Hydroxytetradecanoyl-[acyl-carrier protein] <=> trans-Tetradec-2-enoyl-[acp] + H2O (R04568, EC 4.2.1.59). Catalysed by 3-hydroxyacyl-[acyl-carrier-protein] dehydratase: fabZ.
* Tetradecanoyl-[acp] + Malonyl-[acyl-carrier protein] => 3-Oxohexadecanoyl-[acp]. Tetradecanoyl-[acp] + Malonyl-[acyl-carrier protein] <=> 3-Oxohexadecanoyl-[acp] + CO2 + Acyl-carrier protein (R04968, EC 2.3.1.179). Catalysed by 3-oxoacyl-[acyl-carrier-protein] synthase II: fabF.
* 3-Oxohexadecanoyl-[acp] => (3R)-3-Hydroxypalmitoyl-[acyl-carrier protein]. (3R)-3-Hydroxypalmitoyl-[acyl-carrier protein] + NADP+ <=> 3-Oxohexadecanoyl-[acp] + NADPH + H+ (R04543, EC 1.1.1.100). Catalysed by 3-oxoacyl-[acyl-carrier protein] reductase: CVOL_0257, fabG, ptmA, CVOL_1302.
* (3R)-3-Hydroxypalmitoyl-[acyl-carrier protein] => trans-Hexadec-2-enoyl-[acp]. (3R)-3-Hydroxypalmitoyl-[acyl-carrier protein] <=> trans-Hexadec-2-enoyl-[acp] + H2O (R04544, EC 4.2.1.59). Catalysed by 3-hydroxyacyl-[acyl-carrier-protein] dehydratase: fabZ.
* Hexadecanoyl-[acp] => 3-Oxostearoyl-[acp]. Hexadecanoyl-[acp] + Malonyl-[acyl-carrier protein] <=> 3-Oxostearoyl-[acp] + Acyl-carrier protein + CO2 (R07762, EC 2.3.1.179). Catalysed by 3-oxoacyl-[acyl-carrier-protein] synthase II: fabF.
* 3-Oxostearoyl-[acp] => (3R)-3-Hydroxyoctadecanoyl-[acyl-carrier protein]. 3-Oxostearoyl-[acp] + NADPH + H+ <=> (3R)-3-Hydroxyoctadecanoyl-[acyl-carrier protein] + NADP+ (R07763, EC 1.1.1.100). Catalysed by 3-oxoacyl-[acyl-carrier protein] reductase: CVOL_0257, fabG, ptmA, CVOL_1302.
* (3R)-3-Hydroxyoctadecanoyl-[acyl-carrier protein] => (2E)-Octadecenoyl-[acp]. (3R)-3-Hydroxyoctadecanoyl-[acyl-carrier protein] <=> (2E)-Octadecenoyl-[acp] + H2O (R07764, EC 2.3.1.-, 4.2.1.-). Catalysed by 3-hydroxyacyl-[acyl-carrier-protein] dehydratase: fabZ.

Modules complete in this genome:
* Fatty acid biosynthesis, initiation (M00082)
